A KEGG organism pathway
Organism: Methanobacterium sp. ERen5 (Prokaryotes > Archaea > Methanobacteriota > Methanobacterium)
Genes are placed on KEGG's reference pathway by orthology. The organism may not use every step.

[Reactions]
  trans-Cinnamate => cis-3-(3-Carboxyethenyl)-3,5-cyclohexadiene-1,2-diol. trans-Cinnamate + Oxygen + NADH + H+ <=> cis-3-(3-Carboxyethenyl)-3,5-cyclohexadiene-1,2-diol + NAD+ (R06783, EC 1.14.12.19). Catalysed by 3-phenylpropionate/trans-cinnamate dioxygenase ferredoxin component: NKF70_13450.
  Phenylacetic acid => Phenylacetyl-CoA. ATP + Phenylacetic acid + CoA <=> AMP + Diphosphate + Phenylacetyl-CoA (R02539, EC 6.2.1.30). Catalysed by phenylacetate-CoA ligase: NKF70_01380, NKF70_03330.
  Phenylpropanoate => cis-3-(Carboxy-ethyl)-3,5-cyclo-hexadiene-1,2-diol. Phenylpropanoate + Oxygen + NADH + H+ <=> cis-3-(Carboxy-ethyl)-3,5-cyclo-hexadiene-1,2-diol + NAD+ (R06782, EC 1.14.12.19). Catalysed by 3-phenylpropionate/trans-cinnamate dioxygenase ferredoxin component: NKF70_13450.
  Phenylacetyl-CoA => Phenylacetic acid. Phenylacetyl-CoA + H2O <=> Phenylacetic acid + CoA (R09840, EC 3.1.2.-). Catalysed by acyl-CoA thioesterase: NKF70_13515.
  Phenylpyruvate <=> L-Phenylalanine. L-Phenylalanine + 2-Oxoglutarate <=> Phenylpyruvate + L-Glutamate (R00694, EC 2.6.1.1, 2.6.1.9). Catalysed by aspartate aminotransferase: NKF70_03085; histidinol-phosphate aminotransferase: hisC (NKF70_08625).
  L-Phenylalanine => 2-Phenylacetamide. L-Phenylalanine + Oxygen <=> 2-Phenylacetamide + CO2 (R00698, EC 1.11.1.21). Catalysed by catalase-peroxidase: katG (NKF70_04355).

This pathway is Phenylalanine metabolism - Methanobacterium sp. ERen5.
KEGG pathway meer00360
Class: Metabolism > Amino acid metabolism
